One subsystem of AGORA2 Escherichia coli DEC2B, a genome-scale metabolic model of Escherichia coli DEC2B, version 2.01: 133 reactions and 14 genes.

- 10-methyl-trans-undec-2-enoyl-ACP + H+ + NADH => 10-methyl-undecanoyl-ACP + NAD+ in the cytosol. 10-methyl-trans-undec-2-enoyl-ACPNAD+ oxidoreductase (A-specific) (EC 1.3.1.9), encoded by BC68_RS16225.
- 10-methyl-undecanoyl-ACP + H+ + Malonyl-[acyl-carrier protein] => 12-methyl-3-oxo-tridecanoyl-ACP + acyl carrier protein + CO2 in the cytosol. 10-methyl-undecanoyl-ACPmalonyl-[acyl-carrier-protein] C-acyltransferase (decarboxylating) (EC 2.3.1.41), encoded by BC68_RS17480 and BC68_RS17460.
- 12-methyl-3-oxo-tridecanoyl-ACP + H+ + NADPH <=> 12-methyl-3-hydroxy-tridecanoyl-ACP + NADP+ in the cytosol. 12-methyl-3-oxo-tridecanoyl-ACPNADP+ oxidoreductase (EC 1.1.1.100), encoded by BC68_RS17470 or BC68_RS00645.
- acyl carrier protein + CO2 + H2O + Myristoyl-ACP (n-C14:0ACP) + 2 NADP+ => Dodecanoyl-ACP (n-C12:0ACP) + 3 H+ + Malonyl-[acyl-carrier protein] + 2 NADPH in the cytosol. Fatty-acyl-ACP synthase (n-C14:0ACP), reversed, no gene assigned.
- Dodecanoyl-ACP (n-C12:0ACP) + H+ + Malonyl-[acyl-carrier protein] => 3-Oxotetradecanoyl-[acyl-carrier protein] + acyl carrier protein + CO2 in the cytosol. 3-oxoacyl-[acyl-carrier-protein] synthase (n-C14:0) (EC 2.3.1.41), encoded by (BC68_RS17480 and BC68_RS17460) or BC68_RS10755.
- 3-Oxotetradecanoyl-[acyl-carrier protein] + H+ + NADPH <=> (R)-3-Hydroxytetradecanoyl-[acyl-carrier protein] + NADP+ in the cytosol. 3-oxoacyl-[acyl-carrier-protein] reductase (n-C14:0) (EC 1.1.1.100), encoded by BC68_RS17470 or BC68_RS00645.
- (R)-3-Hydroxytetradecanoyl-[acyl-carrier protein] => H2O + trans-Tetradec-2-enoyl-[acyl-carrier protein] in the cytosol. 3-hydroxyacyl-[acyl-carrier-protein] dehydratase (n-C14:0) (EC 4.2.1.59), no gene assigned.
- H+ + NADH + trans-Tetradec-2-enoyl-[acyl-carrier protein] => Myristoyl-ACP (n-C14:0ACP) + NAD+ in the cytosol. enoyl-[acyl-carrier-protein] reductase (NADH) (n-C14:0) (EC 1.3.1.9), encoded by BC68_RS16225.
- H+ + Malonyl-[acyl-carrier protein] + Myristoyl-ACP (n-C14:0ACP) => 3-Oxohexadecanoyl-[acyl-carrier protein] + acyl carrier protein + CO2 in the cytosol. 3-oxoacyl-[acyl-carrier-protein] synthase (n-C16:0) (EC 2.3.1.41), encoded by (BC68_RS17460 and BC68_RS17480) or BC68_RS10755.
- 3-Oxohexadecanoyl-[acyl-carrier protein] + H+ + NADPH <=> R-3-hydroxypalmitoyl-[acyl-carrier protein] + NADP+ in the cytosol. 3-oxoacyl-[acyl-carrier-protein] reductase (n-C16:0) (EC 1.1.1.100), encoded by BC68_RS00645 or BC68_RS17470.
- R-3-hydroxypalmitoyl-[acyl-carrier protein] => H2O + trans-Hexadec-2-enoyl-[acyl-carrier protein] in the cytosol. 3-hydroxyacyl-[acyl-carrier-protein] dehydratase (n-C16:0) (EC 4.2.1.59), no gene assigned.
- H+ + NADH + trans-Hexadec-2-enoyl-[acyl-carrier protein] => NAD+ + Palmitoyl-ACP (n-C16:0ACP) in the cytosol. enoyl-[acyl-carrier-protein] reductase (NADH) (n-C16:0) (EC 1.3.1.9), encoded by BC68_RS16225.
- H+ + Malonyl-[acyl-carrier protein] + Palmitoyl-ACP (n-C16:0ACP) => 3-Oxooctadecanoyl-[acyl-carrier protein] + acyl carrier protein + CO2 in the cytosol. 3-oxoacyl-[acyl-carrier-protein] synthase (n-C18:0) (EC 2.3.1.41), encoded by BC68_RS17460 and BC68_RS17480.
- 3-Oxooctadecanoyl-[acyl-carrier protein] + H+ + NADPH <=> (R)-3-Hydroxyoctadecanoyl-[acyl-carrier protein] + NADP+ in the cytosol. 3-oxoacyl-[acyl-carrier-protein] reductase (n-C18:0) (EC 1.1.1.100), encoded by BC68_RS17470 or BC68_RS00645.
- (R)-3-Hydroxyoctadecanoyl-[acyl-carrier protein] => H2O + trans-octadec-2-enoyl-[acyl-carrier protein] in the cytosol. 3-hydroxyacyl-[acyl-carrier-protein] dehydratase (n-C18:0) (EC 4.2.1.59), no gene assigned.
- H+ + NADH + trans-octadec-2-enoyl-[acyl-carrier protein] => NAD+ + Octadecanoyl-ACP (n-C18:0ACP) in the cytosol. enoyl-[acyl-carrier-protein] reductase (NADH) (n-C18:0) (EC 1.3.1.9), encoded by BC68_RS16225.
- H+ + Malonyl-[acyl-carrier protein] + Octanoyl-ACP (n-C8:0ACP) => 3-Oxodecanoyl-[acyl-carrier protein] + acyl carrier protein + CO2 in the cytosol. 3-oxoacyl-[acyl-carrier-protein] synthase (n-C10:0) (EC 2.3.1.41), encoded by (BC68_RS17460 and BC68_RS17480) or BC68_RS10755.
- 3-Oxodecanoyl-[acyl-carrier protein] + H+ + NADPH <=> (R)-3-Hydroxydecanoyl-[acyl-carrier protein] + NADP+ in the cytosol. 3-oxoacyl-[acyl-carrier-protein] reductase (n-C10:0) (EC 1.1.1.100), encoded by BC68_RS17470 or BC68_RS00645.
- (R)-3-Hydroxydecanoyl-[acyl-carrier protein] => H2O + trans-Dec-2-enoyl-[acyl-carrier protein] in the cytosol. 3-hydroxyacyl-[acyl-carrier-protein] dehydratase (n-C10:0) (EC 4.2.1.59), no gene assigned.
- H+ + NADH + trans-Dec-2-enoyl-[acyl-carrier protein] => Decanoyl-ACP (n-C10:0ACP) + NAD+ in the cytosol. enoyl-[acyl-carrier-protein] reductase (NADH) (n-C10:0) (EC 1.3.1.9), encoded by BC68_RS16225.
- Decanoyl-ACP (n-C10:0ACP) + H+ + Malonyl-[acyl-carrier protein] => 3-Oxododecanoyl-[acyl-carrier protein] + acyl carrier protein + CO2 in the cytosol. 3-oxoacyl-[acyl-carrier-protein] synthase (n-C12:0) (EC 2.3.1.41), encoded by (BC68_RS17460 and BC68_RS17480) or BC68_RS10755.
- 3-Oxododecanoyl-[acyl-carrier protein] + H+ + NADPH <=> (R)-3-Hydroxydodecanoyl-[acyl-carrier protein] + NADP+ in the cytosol. 3-oxoacyl-[acyl-carrier-protein] reductase (n-C12:0) (EC 1.1.1.100), encoded by BC68_RS17470 or BC68_RS00645.
- (R)-3-Hydroxydodecanoyl-[acyl-carrier protein] => H2O + trans-Dodec-2-enoyl-[acyl-carrier protein] in the cytosol. 3-hydroxyacyl-[acyl-carrier-protein] dehydratase (n-C12:0) (EC 4.2.1.59), no gene assigned.
- H+ + NADH + trans-Dodec-2-enoyl-[acyl-carrier protein] => Dodecanoyl-ACP (n-C12:0ACP) + NAD+ in the cytosol. enoyl-[acyl-carrier-protein] reductase (NADH) (n-C12:0) (EC 1.3.1.9), encoded by BC68_RS16225.
- 10-methyl-dodecanoyl-ACP + H+ + Malonyl-[acyl-carrier protein] => 12-methyl-3-oxo-tetra-decanoyl-ACP + acyl carrier protein + CO2 in the cytosol. 10-methyl-dodecanoyl-ACPmalonyl-[acyl-carrier-protein] C-acyltransferase (decarboxylating) (EC 2.3.1.41), encoded by BC68_RS17460 and BC68_RS17480.
- 12-methyl-3-oxo-tetra-decanoyl-ACP + H+ + NADPH <=> 12-methyl-3-hydroxy-tetra-decanoyl-ACP + NADP+ in the cytosol. 12-methyl-3-oxo-tetra-decanoyl-ACPNADP+ oxidoreductase (EC 1.1.1.100), encoded by BC68_RS17470 or BC68_RS00645.
- 12-methyl-3-hydroxy-tetra-decanoyl-ACP => 12-methyl-trans-tetra-dec-2-enoyl-ACP + H2O in the cytosol. 12-methyl-3-hydroxy-tetra-decanoyl-ACP hydro-lyase (EC 4.2.1.59), no gene assigned.
- 12-methyl-trans-tetra-dec-2-enoyl-ACP + H+ + NADH => 12-methyl-tetra-decanoyl-ACP + NAD+ in the cytosol. 12-methyl-trans-tetra-dec-2-enoyl-ACPNAD+ oxidoreductase (A-specific) (EC 1.3.1.9), encoded by BC68_RS16225.
- 12-methyl-tetra-decanoyl-ACP + H+ + Malonyl-[acyl-carrier protein] => 14-methyl-3-oxo-hexa-decanoyl-ACP + acyl carrier protein + CO2 in the cytosol. 12-methyl-tetra-decanoyl-ACPmalonyl-[acyl-carrier-protein] C-acyltransferase (decarboxylating) (EC 2.3.1.41), encoded by BC68_RS17460 and BC68_RS17480.
- 14-methyl-3-oxo-hexa-decanoyl-ACP + H+ + NADPH <=> 14-methyl-3-hydroxy-hexa-decanoyl-ACP + NADP+ in the cytosol. 14-methyl-3-oxo-hexa-decanoyl-ACPNADP+ oxidoreductase (EC 1.1.1.100), encoded by BC68_RS17470 or BC68_RS00645.
- 14-methyl-3-hydroxy-hexa-decanoyl-ACP => 14-methyl-trans-hexa-dec-2-enoyl-ACP + H2O in the cytosol. 14-methyl-3-hydroxy-hexa-decanoyl-ACP hydro-lyase (EC 4.2.1.59), no gene assigned.
- 14-methyl-trans-hexa-dec-2-enoyl-ACP + H+ + NADH => 14-methyl-hexa-decanoyl-ACP + NAD+ in the cytosol. 14-methyl-trans-hexa-dec-2-enoyl-ACPNAD+ oxidoreductase (A-specific) (EC 1.3.1.9), encoded by BC68_RS16225.
- 11-methyl-dodecanoyl-ACP + H+ + Malonyl-[acyl-carrier protein] => 13-methyl-3-oxo-tetra-decanoyl-ACP + acyl carrier protein + CO2 in the cytosol. 11-methyl-dodecanoyl-ACPmalonyl-[acyl-carrier-protein] C-acyltransferase (decarboxylating) (EC 2.3.1.41), encoded by BC68_RS17480 and BC68_RS17460.
- 13-methyl-3-oxo-tetra-decanoyl-ACP + H+ + NADPH <=> 13-methyl-3-hydroxy-tetra-decanoyl-ACP + NADP+ in the cytosol. 13-methyl-3-oxo-tetra-decanoyl-ACPNADP+ oxidoreductase (EC 1.1.1.100), encoded by BC68_RS00645 or BC68_RS17470.
- 13-methyl-3-hydroxy-tetra-decanoyl-ACP => 13-methyl-trans-tetra-dec-2-enoyl-ACP + H2O in the cytosol. 13-methyl-3-hydroxy-tetra-decanoyl-ACP hydro-lyase (EC 4.2.1.59), no gene assigned.
- 13-methyl-trans-tetra-dec-2-enoyl-ACP + H+ + NADH => 13-methyl-tetra-decanoyl-ACP + NAD+ in the cytosol. 13-methyl-trans-tetra-dec-2-enoyl-ACPNAD+ oxidoreductase (A-specific) (EC 1.3.1.9), encoded by BC68_RS16225.
- 13-methyl-tetra-decanoyl-ACP + H+ + Malonyl-[acyl-carrier protein] => 15-methyl-3-oxo-hexa-decanoyl-ACP + acyl carrier protein + CO2 in the cytosol. 13-methyl-tetra-decanoyl-ACPmalonyl-[acyl-carrier-protein] C-acyltransferase (decarboxylating) (EC 2.3.1.41), encoded by BC68_RS17480 and BC68_RS17460.
- 15-methyl-3-oxo-hexa-decanoyl-ACP + H+ + NADPH <=> 15-methyl-3-hydroxy-hexa-decanoyl-ACP + NADP+ in the cytosol. 15-methyl-3-oxo-hexa-decanoyl-ACPNADP+ oxidoreductase (EC 1.1.1.100), encoded by BC68_RS00645 or BC68_RS17470.
- 15-methyl-3-hydroxy-hexa-decanoyl-ACP => 15-methyl-trans-hexa-dec-2-enoyl-ACP + H2O in the cytosol. 15-methyl-3-hydroxy-hexa-decanoyl-ACP hydro-lyase (EC 4.2.1.59), no gene assigned.
- 15-methyl-trans-hexa-dec-2-enoyl-ACP + H+ + NADH => 15-methyl-hexa-decanoyl-ACP + NAD+ in the cytosol. 15-methyl-trans-hexa-dec-2-enoyl-ACPNAD+ oxidoreductase (A-specific) (EC 1.3.1.9), encoded by BC68_RS16225.
- 12-methyl-tridecanoyl-ACP + H+ + Malonyl-[acyl-carrier protein] => 14-methyl-3-oxo-pentadecanoyl-ACP + acyl carrier protein + CO2 in the cytosol. 12-methyl-tridecanoyl-ACPmalonyl-[acyl-carrier-protein] C-acyltransferase (decarboxylating) (EC 2.3.1.41), encoded by BC68_RS17460 and BC68_RS17480.
- 14-methyl-3-oxo-pentadecanoyl-ACP + H+ + NADPH <=> 14-methyl-3-hydroxy-pentadecanoyl-ACP + NADP+ in the cytosol. 14-methyl-3-oxo-pentadecanoyl-ACPNADP+ oxidoreductase (EC 1.1.1.100), encoded by BC68_RS00645 or BC68_RS17470.
- 2-methylpropionyl-ACP,isobutyryl-ACP + H+ + Malonyl-[acyl-carrier protein] => 4-methyl-3-oxo-pentanoyl-ACP + acyl carrier protein + CO2 in the cytosol. 2-methylpropionyl-ACPmalonyl-[acyl-carrier-protein] C-acyltransferase (decarboxylating) (EC 2.3.1.41), encoded by BC68_RS17460 and BC68_RS17480.
- 4-methyl-3-oxo-pentanoyl-ACP + H+ + NADPH <=> 4-methyl-3-hydroxy-pentanoyl-ACP + NADP+ in the cytosol. 4-methyl-3-oxo-pentanoyl-ACPNADP+ oxidoreductase (EC 1.1.1.100), encoded by BC68_RS00645 or BC68_RS17470.
- 3-methylbutanoyl-ACP,isovaleryl-ACP + H+ + Malonyl-[acyl-carrier protein] => 5-methyl-3-oxo-hexanoyl-ACP + acyl carrier protein + CO2 in the cytosol. 3-methylbutanoyl-ACPmalonyl-[acyl-carrier-protein] C-acyltransferase (decarboxylating) (EC 2.3.1.41), encoded by BC68_RS17480 and BC68_RS17460.
- 5-methyl-3-oxo-hexanoyl-ACP + H+ + NADPH <=> 5-methyl-3-hydroxy-hexanoyl-ACP + NADP+ in the cytosol. 5-methyl-3-oxo-hexanoyl-ACPNADP+ oxidoreductase (EC 1.1.1.100), encoded by BC68_RS17470 or BC68_RS00645.
- 5-methyl-3-hydroxy-hexanoyl-ACP => 5-methyl-trans-hex-2-enoyl-ACP + H2O in the cytosol. 5-methyl-3-hydroxy-hexanoyl-ACP hydro-lyase (EC 4.2.1.59), no gene assigned.
- 5-methyl-trans-hex-2-enoyl-ACP + H+ + NADH => 5-methyl-hexanoyl-ACP + NAD+ in the cytosol. 5-methyl-trans-hex-2-enoyl-ACPNAD+ oxidoreductase (A-specific) (EC 1.3.1.9), encoded by BC68_RS16225.
- 5-methyl-hexanoyl-ACP + H+ + Malonyl-[acyl-carrier protein] => 7-methyl-3-oxo-octanoyl-ACP + acyl carrier protein + CO2 in the cytosol. 5-methyl-hexanoyl-ACPmalonyl-[acyl-carrier-protein] C-acyltransferase (decarboxylating) (EC 2.3.1.41), encoded by BC68_RS17460 and BC68_RS17480.
- 7-methyl-3-oxo-octanoyl-ACP + H+ + NADPH <=> 7-methyl-3-hydroxy-octanoyl-ACP + NADP+ in the cytosol. 7-methyl-3-oxo-octanoyl-ACPNADP+ oxidoreductase (EC 1.1.1.100), encoded by BC68_RS00645 or BC68_RS17470.
- 7-methyl-3-hydroxy-octanoyl-ACP => 7-methyl-trans-oct-2-enoyl-ACP + H2O in the cytosol. 7-methyl-3-hydroxy-octanoyl-ACP hydro-lyase (EC 4.2.1.59), no gene assigned.
- 7-methyl-trans-oct-2-enoyl-ACP + H+ + NADH => 7-methyl-octanoyl-ACP + NAD+ in the cytosol. 7-methyl-trans-oct-2-enoyl-ACPNAD+ oxidoreductase (A-specific) (EC 1.3.1.9), encoded by BC68_RS16225.
- 7-methyl-octanoyl-ACP + H+ + Malonyl-[acyl-carrier protein] => 9-methyl-3-oxo-decanoyl-ACP + acyl carrier protein + CO2 in the cytosol. 7-methyl-octanoyl-ACPmalonyl-[acyl-carrier-protein] C-acyltransferase (decarboxylating) (EC 2.3.1.41), encoded by BC68_RS17480 and BC68_RS17460.
- 9-methyl-3-oxo-decanoyl-ACP + H+ + NADPH <=> 9-methyl-3-hydroxy-decanoyl-ACP + NADP+ in the cytosol. 9-methyl-3-oxo-decanoyl-ACPNADP+ oxidoreductase (EC 1.1.1.100), encoded by BC68_RS17470 or BC68_RS00645.
- 9-methyl-3-hydroxy-decanoyl-ACP => 9-methyl-trans-dec-2-enoyl-ACP + H2O in the cytosol. 9-methyl-3-hydroxy-decanoyl-ACP hydro-lyase (EC 4.2.1.59), no gene assigned.
- 9-methyl-trans-dec-2-enoyl-ACP + H+ + NADH => 9-methyl-decanoyl-ACP + NAD+ in the cytosol. 9-methyl-trans-dec-2-enoyl-ACPNAD+ oxidoreductase (A-specific) (EC 1.3.1.9), encoded by BC68_RS16225.
- 9-methyl-decanoyl-ACP + H+ + Malonyl-[acyl-carrier protein] => 11-methyl-3-oxo-dodecanoyl-ACP + acyl carrier protein + CO2 in the cytosol. 9-methyl-decanoyl-ACPmalonyl-[acyl-carrier-protein] C-acyltransferase (decarboxylating) (EC 2.3.1.41), encoded by BC68_RS17480 and BC68_RS17460.
- 11-methyl-3-oxo-dodecanoyl-ACP + H+ + NADPH <=> 11-methyl-3-hydroxy-dodecanoyl-ACP + NADP+ in the cytosol. 11-methyl-3-oxo-dodecanoyl-ACPNADP+ oxidoreductase (EC 1.1.1.100), encoded by BC68_RS17470 or BC68_RS00645.
- 11-methyl-3-hydroxy-dodecanoyl-ACP => 11-methyl-trans-dodec-2-enoyl-ACP + H2O in the cytosol. 11-methyl-3-hydroxy-dodecanoyl-ACP hydro-lyase (EC 4.2.1.59), no gene assigned.
- 11-methyl-trans-dodec-2-enoyl-ACP + H+ + NADH => 11-methyl-dodecanoyl-ACP + NAD+ in the cytosol. 11-methyl-trans-dodec-2-enoyl-ACPNAD+ oxidoreductase (A-specific) (EC 1.3.1.9), encoded by BC68_RS16225.
- 2-methylbutanoyl-ACP,2-methylbutyryl-ACP + H+ + Malonyl-[acyl-carrier protein] => 4-methyl-3-oxo-hexanoyl-ACP + acyl carrier protein + CO2 in the cytosol. 4-methyl-3-oxo-hexanoyl-ACPmalonyl-[acyl-carrier-protein] C-acyltransferase (decarboxylating) (EC 2.3.1.41), encoded by BC68_RS17480 and BC68_RS17460.
- 4-methyl-3-oxo-hexanoyl-ACP + H+ + NADPH <=> 4-methyl-3-hydroxy-hexanoyl-ACP + NADP+ in the cytosol. 4-methyl-3-oxo-hexanoyl-ACPNADP+ oxidoreductase (EC 1.1.1.100), encoded by BC68_RS00645 or BC68_RS17470.
- 4-methyl-3-hydroxy-hexanoyl-ACP => 4-methyl-trans-hex-2-enoyl-ACP + H2O in the cytosol. 4-methyl-3-hydroxy-hexanoyl-ACP hydro-lyase (EC 4.2.1.59), no gene assigned.
- 4-methyl-trans-hex-2-enoyl-ACP + H+ + NADH => 4-methyl-hexanoyl-ACP + NAD+ in the cytosol. 4-methyl-trans-hex-2-enoyl-ACPNAD+ oxidoreductase (A-specific) (EC 1.3.1.9), encoded by BC68_RS16225.
- 4-methyl-hexanoyl-ACP + H+ + Malonyl-[acyl-carrier protein] => 6-methyl-3-oxo-octanoyl-ACP + acyl carrier protein + CO2 in the cytosol. 4-methyl-hexanoyl-ACPmalonyl-[acyl-carrier-protein] C-acyltransferase (decarboxylating) (EC 2.3.1.41), encoded by BC68_RS17480 and BC68_RS17460.
- 6-methyl-3-oxo-octanoyl-ACP + H+ + NADPH <=> 6-methyl-3-hydroxy-octanoyl-ACP + NADP+ in the cytosol. 6-methyl-3-oxo-octanoyl-ACPNADP+ oxidoreductase (EC 1.1.1.100), encoded by BC68_RS17470 or BC68_RS00645.
- 6-methyl-3-hydroxy-octanoyl-ACP => 6-methyl-trans-oct-2-enoyl-ACP + H2O in the cytosol. 6-methyl-3-hydroxy-octanoyl-ACP hydro-lyase (EC 4.2.1.59), no gene assigned.
- 6-methyl-trans-oct-2-enoyl-ACP + H+ + NADH => 6-methyl-octanoyl-ACP + NAD+ in the cytosol. 6-methyl-trans-oct-2-enoyl-ACPNAD+ oxidoreductase (A-specific) (EC 1.3.1.9), encoded by BC68_RS16225.
- 6-methyl-octanoyl-ACP + H+ + Malonyl-[acyl-carrier protein] => 8-methyl-3-oxo-decanoyl-ACP + acyl carrier protein + CO2 in the cytosol. 6-methyl-octanoyl-ACPmalonyl-[acyl-carrier-protein] C-acyltransferase (decarboxylating) (EC 2.3.1.41), encoded by BC68_RS17460 and BC68_RS17480.
- 8-methyl-3-oxo-decanoyl-ACP + H+ + NADPH <=> 8-methyl-3-hydroxy-decanoyl-ACP + NADP+ in the cytosol. 8-methyl-3-oxo-decanoyl-ACPNADP+ oxidoreductase (EC 1.1.1.100), encoded by BC68_RS17470 or BC68_RS00645.
- 8-methyl-3-hydroxy-decanoyl-ACP => 8-methyl-trans-dec-2-enoyl-ACP + H2O in the cytosol. 8-methyl-3-hydroxy-decanoyl-ACP hydro-lyase (EC 4.2.1.59), no gene assigned.
- 8-methyl-trans-dec-2-enoyl-ACP + H+ + NADH => 8-methyl-decanoyl-ACP + NAD+ in the cytosol. 8-methyl-trans-dec-2-enoyl-ACPNAD+ oxidoreductase (A-specific) (EC 1.3.1.9), encoded by BC68_RS16225.
- 8-methyl-decanoyl-ACP + H+ + Malonyl-[acyl-carrier protein] => 10-methyl-3-oxo-dodecanoyl-ACP + acyl carrier protein + CO2 in the cytosol. 8-methyl-decanoyl-ACPmalonyl-[acyl-carrier-protein] C-acyltransferase (decarboxylating) (EC 2.3.1.41), encoded by BC68_RS17460 and BC68_RS17480.
- 10-methyl-3-oxo-dodecanoyl-ACP + H+ + NADPH <=> 10-methyl-3-hydroxy-dodecanoyl-ACP + NADP+ in the cytosol. 10-methyl-3-oxo-dodecanoyl-ACPNADP+ oxidoreductase (EC 1.1.1.100), encoded by BC68_RS17470 or BC68_RS00645.
- 10-methyl-3-hydroxy-dodecanoyl-ACP => 10-methyl-trans-dodec-2-enoyl-ACP + H2O in the cytosol. 10-methyl-3-hydroxy-dodecanoyl-ACP hydro-lyase (EC 4.2.1.59), no gene assigned.
- 10-methyl-trans-dodec-2-enoyl-ACP + H+ + NADH => 10-methyl-dodecanoyl-ACP + NAD+ in the cytosol. 10-methyl-trans-dodec-2-enoyl-ACPNAD+ oxidoreductase (A-specific) (EC 1.3.1.9), encoded by BC68_RS16225.
- 4-methyl-pentanoyl-ACP + H+ + Malonyl-[acyl-carrier protein] => 6-methyl-3-oxo-heptanoyl-ACP + acyl carrier protein + CO2 in the cytosol. 4-methyl-pentanoyl-ACPmalonyl-[acyl-carrier-protein] C-acyltransferase (decarboxylating) (EC 2.3.1.41), encoded by BC68_RS17460 and BC68_RS17480.
- 6-methyl-3-oxo-heptanoyl-ACP + H+ + NADPH <=> 6-methyl-3-hydroxy-heptanoyl-ACP + NADP+ in the cytosol. 6-methyl-3-oxo-heptanoyl-ACPNADP+ oxidoreductase (EC 1.1.1.100), encoded by BC68_RS00645 or BC68_RS17470.
- Butyryl-ACP (n-C4:0ACP) + H+ + Malonyl-[acyl-carrier protein] => 3-Oxohexanoyl-[acyl-carrier protein] + acyl carrier protein + CO2 in the cytosol. 3-oxoacyl-[acyl-carrier-protein] synthase (n-C6:0) (EC 2.3.1.41), encoded by (BC68_RS17480 and BC68_RS17460) or BC68_RS10755.
- 3-Oxohexanoyl-[acyl-carrier protein] + H+ + NADPH <=> (R)-3-Hydroxyhexanoyl-[acyl-carrier protein] + NADP+ in the cytosol. 3-oxoacyl-[acyl-carrier-protein] reductase (n-C6:0) (EC 1.1.1.100), encoded by BC68_RS00645 or BC68_RS17470.
- (R)-3-Hydroxyhexanoyl-[acyl-carrier protein] => H2O + trans-Hex-2-enoyl-[acyl-carrier protein] in the cytosol. 3-hydroxyacyl-[acyl-carrier-protein] dehydratase (n-C6:0) (EC 4.2.1.59), no gene assigned.
- H+ + NADH + trans-Hex-2-enoyl-[acyl-carrier protein] => Hexanoyl-ACP (n-C6:0ACP) + NAD+ in the cytosol. enoyl-[acyl-carrier-protein] reductase (NADH) (n-C6:0) (EC 1.3.1.9), encoded by BC68_RS16225.
- H+ + Hexanoyl-ACP (n-C6:0ACP) + Malonyl-[acyl-carrier protein] => 3-Oxooctanoyl-[acyl-carrier protein] + acyl carrier protein + CO2 in the cytosol. 3-oxoacyl-[acyl-carrier-protein] synthase (n-C8:0) (EC 2.3.1.41), encoded by (BC68_RS17460 and BC68_RS17480) or BC68_RS10755.
- 3-Oxooctanoyl-[acyl-carrier protein] + H+ + NADPH <=> (R)-3-Hydroxyoctanoyl-[acyl-carrier protein] + NADP+ in the cytosol. 3-oxoacyl-[acyl-carrier-protein] reductase (n-C8:0) (EC 1.1.1.100), encoded by BC68_RS00645 or BC68_RS17470.
- (R)-3-Hydroxyoctanoyl-[acyl-carrier protein] => H2O + trans-Oct-2-enoyl-[acyl-carrier protein] in the cytosol. 3-hydroxyacyl-[acyl-carrier-protein] dehydratase (n-C8:0) (EC 4.2.1.59), no gene assigned.
- H+ + NADH + trans-Oct-2-enoyl-[acyl-carrier protein] => NAD+ + Octanoyl-ACP (n-C8:0ACP) in the cytosol. enoyl-[acyl-carrier-protein] reductase (NADH) (n-C8:0) (EC 1.3.1.9), encoded by BC68_RS16225.
- 6-methyl-heptanoyl-ACP + H+ + Malonyl-[acyl-carrier protein] => 8-methyl-3-oxo-nonanoyl-ACP + acyl carrier protein + CO2 in the cytosol. 6-methyl-heptanoyl-ACPmalonyl-[acyl-carrier-protein] C-acyltransferase (decarboxylating) (EC 2.3.1.41), encoded by BC68_RS17480 and BC68_RS17460.
- 8-methyl-3-oxo-nonanoyl-ACP + H+ + NADPH <=> 8-methyl-3-hydroxy-nonanoyl-ACP + NADP+ in the cytosol. 8-methyl-3-oxo-nonanoyl-ACPNADP+ oxidoreductase (EC 1.1.1.100), encoded by BC68_RS17470 or BC68_RS00645.
- 8-methyl-nonanoyl-ACP + H+ + Malonyl-[acyl-carrier protein] => 10-methyl-3-oxo-undecanoyl-ACP + acyl carrier protein + CO2 in the cytosol. 8-methyl-nonanoyl-ACPmalonyl-[acyl-carrier-protein] C-acyltransferase (decarboxylating) (EC 2.3.1.41), encoded by BC68_RS17480 and BC68_RS17460.
- 10-methyl-3-oxo-undecanoyl-ACP + H+ + NADPH <=> 10-methyl-3-hydroxy-undecanoyl-ACP + NADP+ in the cytosol. 10-methyl-3-oxo-undecanoyl-ACPNADP+ oxidoreductase (EC 1.1.1.100), encoded by BC68_RS00645 or BC68_RS17470.
- Acetyl-ACP + H+ + Malonyl-[acyl-carrier protein] => acyl carrier protein + Acetoacetyl-ACP + CO2 in the cytosol. beta-ketoacyl-ACP synthase (EC 2.3.1.41), encoded by (BC68_RS17460 and BC68_RS17480) or BC68_RS10755.
- Acetoacetyl-ACP + H+ + NADPH <=> (3R)-3-Hydroxyacyl-[acyl-carrier protein] + NADP+ in the cytosol. 3-oxoacyl-[acyl-carrier-protein] reductase (n-C4:0) (EC 1.1.1.100), encoded by BC68_RS00645 or BC68_RS17470.
- (3R)-3-Hydroxyacyl-[acyl-carrier protein] => But-2-enoyl-[acyl-carrier protein] + H2O in the cytosol. 3-hydroxyacyl-[acyl-carrier-protein] dehydratase (n-C4:0) (EC 4.2.1.59), no gene assigned.
- But-2-enoyl-[acyl-carrier protein] + H+ + NADH => Butyryl-ACP (n-C4:0ACP) + NAD+ in the cytosol. enoyl-[acyl-carrier-protein] reductase (NADH) (n-C4:0) (EC 1.3.1.9), encoded by BC68_RS16225.
- 12-methyl-trans-tridec-2-enoyl-ACP + H+ + NADH => 12-methyl-tridecanoyl-ACP + NAD+ in the cytosol. 12-methyl-trans-tridec-2-enoyl-ACPNAD+ oxidoreductase (A-specific) (EC 1.3.1.9), encoded by BC68_RS16225.
- 14-methyl-trans-pentadec-2-enoyl-ACP + H+ + NADH => 14-methyl-pentadecanoyl-ACP + NAD+ in the cytosol. 14-methyl-trans-pentadec-2-enoyl-ACPNAD+ oxidoreductase (A-specific) (EC 1.3.1.9), encoded by BC68_RS16225.
- 4-methyl-trans-pent-2-enoyl-ACP + H+ + NADH => 4-methyl-pentanoyl-ACP + NAD+ in the cytosol. 4-methyl-trans-pent-2-enoyl-ACPNAD+ oxidoreductase (A-specific) (EC 1.3.1.9), encoded by BC68_RS16225.
- 6-methyl-trans-hept-2-enoyl-ACP + H+ + NADH => 6-methyl-heptanoyl-ACP + NAD+ in the cytosol. 6-methyl-trans-hept-2-enoyl-ACPNAD+ oxidoreductase (A-specific) (EC 1.3.1.9), encoded by BC68_RS16225.
- 8-methyl-trans-non-2-enoyl-ACP + H+ + NADH => 8-methyl-nonanoyl-ACP + NAD+ in the cytosol. 8-methyl-trans-non-2-enoyl-ACPNAD+ oxidoreductase (A-specific) (EC 1.3.1.9), encoded by BC68_RS16225.
- 2-Methylprop-2-enoyl-CoA + H2O => (S)-3-Hydroxyisobutyryl-CoA in the cytosol. 3-hydroxyacyl-CoA dehydratase (3-hydroxyisobutyryl-CoA) (EC 4.2.1.17), encoded by BC68_RS02985 or BC68_RS10670.
- (R)-3-hydroxybutanoyl-CoA(4-) <=> crotonoyl-CoA(4-) + H2O in the cytosol. 3-hydroxyacyl-CoA ((R)-3-hydroxybutanoyl-CoA) (EC 4.2.1.55), encoded by BC68_RS00655.
- (S)-3-hydroxybutanoyl-CoA(4-) <=> crotonoyl-CoA(4-) + H2O in the cytosol. 3-hydroxyacyl-CoA dehydratase (3-hydroxybutanoyl-CoA) (EC 4.2.1.17), encoded by BC68_RS02985 or BC68_RS10670.
- 2-methylcrotonoyl-CoA(4-) + H2O <=> (2S,3S)-3-hydroxy-2-methylbutanoyl-CoA(4-) in the cytosol. 2-Methylprop-2-enoyl-CoA (2-Methylbut-2-enoyl-CoA) (EC 4.2.1.17), encoded by BC68_RS10670 or BC68_RS02985.
- (2S,3S)-3-hydroxy-2-methylbutanoyl-CoA(4-) + NAD+ <=> 2-methylacetoacetyl-CoA(4-) + H+ + NADH in the cytosol. 3-hydroxyacyl-CoA dehydrogenase (2-Methylacetoacetyl-CoA) (EC 1.1.1.35), encoded by ((BC68_RS10670 or BC68_RS02985) and unknown gene) or (BC68_RS10670 or BC68_RS02985).
- ATP + CoA + tetradecanoate (n-C14:0) => AMP + Diphosphate + Tetradecanoyl-CoA (n-C14:0CoA) in the cytosol. Fatty-Acid- Coenzyme A Ligase (Tetradecanoate) (EC 6.2.1.3), encoded by WP_001295492.1 or BC68_RS13930.
- ATP + CoA + Hexadecanoate (n-C16:0) => AMP + Palmitoyl-CoA (n-C16:0CoA) + Diphosphate in the cytosol. C160 Fatty Acid Activation (EC 6.2.1.3), encoded by WP_001295492.1 or BC68_RS13930.
- ATP + CoA + Hexadecenoate (n-C16:1) <=> AMP + Hexadecenoyl-CoA (n-C16:1CoA) + Diphosphate in the cytosol. Fatty-Acid- Coenzyme A Ligase (Hexadecenoate), encoded by BC68_RS13930 or WP_001295492.1.
- ATP + CoA + octadecanoate (n-C18:0) => AMP + Diphosphate + Stearoyl-CoA (n-C18:0CoA) in the cytosol. C180 Fatty Acid Activation (EC 6.2.1.3), encoded by WP_001295492.1 or BC68_RS13930.
- ATP + CoA + octadecenoate (n-C18:1) => AMP + Octadecenoyl-CoA (n-C18:1CoA) + Diphosphate in the cytosol. C181 Fatty Acid Activation (EC 6.2.1.3), encoded by BC68_RS13930 or WP_001295492.1.
- ATP + CoA + Fatty acid (Anteiso-C15:0) <=> fa4coa,Anteiso-C15:0 CoA Anteisopentadecanoyl-CoA + AMP + Diphosphate in the cytosol. fatty-acid--CoA ligase (ANTEISO15) (EC 6.2.1.3), encoded by BC68_RS13930 or WP_001295492.1.
- ATP + CoA + Fatty acid (Anteiso-C17:0) <=> fa12coa,Anteiso-C17:0 CoA Anteisoheptadecanoyl-CoA + AMP + Diphosphate in the cytosol. fatty-acid--CoA ligase (ANTEISO17) (EC 6.2.1.3), encoded by BC68_RS13930 or WP_001295492.1.
- ATP + CoA + Fatty acid (Iso-C14:0) <=> AMP + fa1coa,Iso-C14:0 CoA Isotetradecanoyl-CoA + Diphosphate in the cytosol. fatty-acid--CoA ligase (ISO14) (EC 6.2.1.3), encoded by BC68_RS13930 or WP_001295492.1.
- ATP + CoA + Fatty acid (Iso-C15:0) <=> AMP + fa3coa,Iso-C15:0 CoA Isopentadecanoyl-CoA + Diphosphate in the cytosol. fatty-acid--CoA ligase (ISO15) (EC 6.2.1.3), encoded by WP_001295492.1 or BC68_RS13930.
- ATP + CoA + Fatty acid (iso-C16:0) <=> AMP + fa6coa,Iso-C16:0 CoA Isohexadecanoyl-CoA + Diphosphate in the cytosol. fatty-acid--CoA ligase (ISO16) (EC 6.2.1.3), encoded by WP_001295492.1 or BC68_RS13930.
- ATP + CoA + Fatty acid (Iso-C17:0) <=> AMP + fa11coa, Iso-C17:0 CoA Isoheptadecanoyl-CoA + Diphosphate in the cytosol. fatty-acid--CoA ligase (ISO17) (EC 6.2.1.3), encoded by WP_001295492.1 or BC68_RS13930.
- Acetoacetyl-CoA + H+ + NADH <=> (S)-3-hydroxybutanoyl-CoA(4-) + NAD+ in the cytosol. 3-hydroxyacyl-CoA dehydrogenase (acetoacetyl-CoA) (EC 1.1.1.35), encoded by (unknown gene and (BC68_RS10670 or BC68_RS02985)) or (BC68_RS02985 or BC68_RS10670).
- 3-Oxohexanoyl-CoA + H+ + NADH <=> (S)-3-Hydroxyhexanoyl-CoA + NAD+ in the cytosol. 3-hydroxyacyl-CoA dehydrogenase (3-oxohexanoyl-CoA) (EC 1.1.1.35), encoded by (unknown gene and (BC68_RS10670 or BC68_RS02985)) or (BC68_RS02985 or BC68_RS10670).
- 3-Oxooctanoyl-CoA + H+ + NADH <=> (S)-3-Hydroxyoctanoyl-CoA + NAD+ in the cytosol. 3-hydroxyacyl-CoA dehydrogenase (3-oxooctanoyl-CoA) (EC 1.1.1.35), encoded by ((BC68_RS10670 or BC68_RS02985) and unknown gene) or (BC68_RS10670 or BC68_RS02985).
- (S)-3-Hydroxyoctanoyl-CoA <=> H2O + trans-Oct-2-enoyl-CoA in the cytosol. 3-hydroxyacyl-CoA dehydratase (3-hydroxyoctanoyl-CoA) (EC 4.2.1.17), encoded by BC68_RS10670 or BC68_RS02985.
- 3-Oxodecanoyl-CoA + H+ + NADH <=> (S)-3-Hydroxydecanoyl-CoA + NAD+ in the cytosol. 3-hydroxyacyl-CoA dehydrogenase (3-oxodecanoyl-CoA) (EC 1.1.1.35), encoded by (unknown gene and (BC68_RS10670 or BC68_RS02985)) or (BC68_RS10670 or BC68_RS02985).
- (S)-3-Hydroxydecanoyl-CoA <=> trans-Dec-2-enoyl-CoA + H2O in the cytosol. 3-hydroxyacyl-CoA dehydratase (3-hydroxydecanoyl-CoA) (EC 4.2.1.17), encoded by BC68_RS10670 or BC68_RS02985.
- 3-Oxododecanoyl-CoA + H+ + NADH <=> (S)-3-Hydroxydodecanoyl-CoA + NAD+ in the cytosol. 3-hydroxyacyl-CoA dehydrogenase (3-oxododecanoyl-CoA) (EC 1.1.1.35), encoded by (unknown gene and (BC68_RS10670 or BC68_RS02985)) or (BC68_RS02985 or BC68_RS10670).
- (S)-3-Hydroxydodecanoyl-CoA <=> trans-Dodec-2-enoyl-CoA + H2O in the cytosol. 3-hydroxyacyl-CoA dehydratase (3-hydroxydodecanoyl-CoA) (EC 4.2.1.17), encoded by BC68_RS10670 or BC68_RS02985.
- 3-Oxotetradecanoyl-CoA + H+ + NADH <=> (S)-3-Hydroxytetradecanoyl-CoA + NAD+ in the cytosol. 3-hydroxyacyl-CoA dehydrogenase (3-oxotetradecanoyl-CoA) (EC 1.1.1.35), encoded by ((BC68_RS02985 or BC68_RS10670) and unknown gene) or (BC68_RS02985 or BC68_RS10670).
- (S)-3-Hydroxytetradecanoyl-CoA <=> H2O + trans-Tetradec-2-enoyl-CoA in the cytosol. 3-hydroxyacyl-CoA dehydratase (3-hydroxytetradecanoyl-CoA) (EC 4.2.1.17), encoded by BC68_RS02985 or BC68_RS10670.
- 3-oxopalmitoyl-CoA(4-) + H+ + NADH <=> (S)-3-Hydroxyhexadecanoyl-CoA + NAD+ in the cytosol. 3-hydroxyacyl-CoA dehydrogenase (3-oxohexadecanoyl-CoA) (EC 1.1.1.35), encoded by (unknown gene and (BC68_RS02985 or BC68_RS10670)) or (BC68_RS02985 or BC68_RS10670).
- (S)-3-Hydroxyhexadecanoyl-CoA <=> H2O + trans-Hexadec-2-enoyl-CoA in the cytosol. 3-hydroxyacyl-CoA dehydratase (3-hydroxyhexadecanoyl-CoA) (EC 4.2.1.17), encoded by BC68_RS10670 or BC68_RS02985.
- (3S)-3-Hydroxyadipyl-CoA + NAD+ => H+ + NADH + 3-Oxoadipyl-CoA in the cytosol. 3-hydroxyadipyl-CoA dehydrogenase (NADH) (EC 1.1.1.35), encoded by ((BC68_RS10670 or BC68_RS02985) and unknown gene) or (BC68_RS02985 or BC68_RS10670).
- docosanoylcoa + H2O <=> CoA + Behenic acid + H+ in the cytosol. Palmitoyl Coenzyme A Hydrolase, encoded by BC68_RS21355 or WP_000419085.1 or BC68_RS11550.
- H2O + tetracosanoyl-CoA (n-C24:0CoA) <=> CoA + H+ + lignocerate in the cytosol. Palmitoyl Coenzyme A Hydrolase (EC 3.1.2.2), encoded by BC68_RS11550 or BC68_RS21355 or WP_000419085.1.
- H2O + nervonyl coenzyme A <=> CoA + H+ + nervonate in the cytosol. RE3237, encoded by BC68_RS11550 or WP_000419085.1 or BC68_RS21355.
- 11-cis-eicosenoyl-CoA + H2O <=> Eicosenoic acid + CoA + H+ in the cytosol. RE3238, encoded by BC68_RS11550 or BC68_RS21355 or WP_000419085.1.
- cis-13-docosenoyl-CoA + H2O <=> CoA + docosenoic acid (C22:1) + H+ in the cytosol. RE3239, encoded by BC68_RS11550 or WP_000419085.1 or BC68_RS21355.

Genes: BC68_RS17470, BC68_RS00645, BC68_RS17460, BC68_RS17480, BC68_RS10755, BC68_RS16225, BC68_RS02985, BC68_RS10670, BC68_RS00655, WP_001295492.1, BC68_RS13930, BC68_RS21355, WP_000419085.1, BC68_RS11550

Subsystem: Fatty acid synthesis